One subsystem of output_orthofinder_from_LF82 (PaulineGHG/aucomana), a genome-scale metabolic model of an organism or community that the file does not name: 5 reactions and 6 genes.

reaction | equation | compartment | EC | gene rule | PMID
UTP--glucose-1-phosphate uridylyltransferase | α-D-glucopyranose 1-phosphate + H+ + UTP <=> UDP-α-D-glucose + diphosphate | cytosol | - | (ECIAI1_2116) or (ECIAI1_1256) | -
glucokinase | D-glucopyranose + ATP => D-glucopyranose 6-phosphate + ADP + H+ | cytosol | - | ECIAI1_2454 | -
glucose-6-phosphate isomerase | D-glucopyranose 6-phosphate <=> β-D-fructofuranose 6-phosphate | cytosol | - | ECIAI1_4250 | -
Phosphoglucomutase | α-D-glucopyranose 1-phosphate <=> D-glucopyranose 6-phosphate | cytosol | - | ECIAI1_0667 | -
4-alpha-glucanotransferase | a plant soluble heteroglycan + D-glucopyranose <=> a plant soluble heteroglycan + maltose | cytosol | - | ECIAI1_3560 | -

Subsystem: sucrose biosynthesis II